A KEGG organism pathway
Organism: Kroppenstedtia eburnea (Prokaryotes > Bacteria > Bacilli > Kroppenstedtia)
Derived from the reference map by orthology, which does not show that the pathway is active here.

[Reaction sequence 1 (genes listed for only part of it)]
(1) Sulfate => Adenylyl sulfate. ATP + Sulfate <=> Diphosphate + Adenylyl sulfate (R00529, EC 2.7.7.4). Catalysed by sulfate adenylyltransferase: sat (GXN75_06210), sat (GXN75_14755).
(2) Adenylyl sulfate => 3'-Phosphoadenylyl sulfate. ATP + Adenylyl sulfate <=> ADP + 3'-Phosphoadenylyl sulfate (R00509, EC 2.7.1.25). Catalysed by adenylylsulfate kinase: GXN75_04960, cysC (GXN75_06215), GXN75_16300.
(3) 3'-Phosphoadenylyl sulfate => Sulfite. Thioredoxin + 3'-Phosphoadenylyl sulfate <=> Thioredoxin disulfide + Sulfite + Adenosine 3',5'-bisphosphate (R02021, EC 1.8.4.8). Catalysed by phosphoadenosine phosphosulfate reductase: GXN75_06200, GXN75_14760.
(4) Sulfite => Hydrogen sulfide. Reaction R00858 or R00859. No gene is listed for this step.

[Further reactions]
  Hydrogen sulfide => L-Cysteine. O-Acetyl-L-serine + Hydrogen sulfide <=> L-Cysteine + Acetate (R00897, EC 2.5.1.47). Catalysed by cysteine synthase: cysK (GXN75_00790), cysK (GXN75_11260).

Name of this pathway: Sulfur cycle - Kroppenstedtia eburnea
KEGG pathway keb01320
Class: Pathway map

[Modules complete in this genome]
  Cysteine biosynthesis, serine => cysteine (M00021)
